Path2Models BMID000000141415: Tetracycline biosynthesis
Organism: Vibrio harveyi (strain ATCC BAA-1116 / BB120)
1 reaction and 5 genes.
The model assigns no subsystems; reactions are grouped by the KEGG pathway of their KEGG reaction, so a group may be only a fragment of its pathway. Arrows are two-way because the pipeline did not curate directions.

reaction | equation | compartment | EC | gene rule | PMID
MNXR358_i: Acetyl-CoA:carbon-dioxide ligase (ADP-forming) | H(+) + malonyl-CoA(5-) + ADP + phosphate ⇌ acetyl-CoA(4-) + ATP + bicarbonate | intracellular | 6.4.1.2 | VIBHAR_00171 or VIBHAR_00172 or VIBHAR_03100 or VIBHAR_03221 or VIBHAR_06018 | -